Glycerophospholipid metabolism in an organism or community that the file does not name
Subsystem of Unknown_SEED_model (felipeg210303/B.-subtilis-FBA), a genome-scale metabolic model of an organism or community that the file does not name. It holds 9 reactions and 7 genes.
The model file names no subsystems; reactions are grouped by the subsystem or pathway that their identifiers have in BiGG, VMH, KEGG or MetaCyc, so a group may be only a fragment of its pathway.

reaction | equation | compartment | EC | gene rule | PMID
rxn01073: sn-Glycero-3-phosphoethanolamine glycerophosphohydrolase | H2O + Glycerophosphoethanolamine <-> Glycerol-3-phosphate + Aminoethanol | cytosol | 3.1.4.46 | (peg.962) or (peg.214) or (peg.2422) | -
rxn00758: sn-Glycero-3-phosphocholine glycerophosphohydrolase | H2O + Glycerophosphocholine <-> Glycerol-3-phosphate + Choline | cytosol | 3.1.4.46 | (peg.962) or (peg.214) or (peg.2422) | -
rxn00621: CTP:sn-glycerol-3-phosphate cytidylyltransferase | CTP + Glycerol-3-phosphate <-> PPi + CDPglycerol | cytosol | 2.7.7.39 | peg.3581 | -
rxn00616: sn-Glycerol-3-phosphate:(acceptor) 2-oxidoreductase | FAD + Glycerol-3-phosphate -> Glycerone-phosphate + FADH2 | cytosol | 1.1.99.5 | peg.930 | -
rxn00612: sn-Glycerol-3-phosphate:NADP+ 2-oxidoreductase | NADP + Glycerol-3-phosphate <-> NADPH + H+ + Glycerone-phosphate | cytosol | 1.1.1.94 | peg.2287 | -
rxn00611: sn-Glycerol-3-phosphate:NAD+ 2-oxidoreductase | NAD + Glycerol-3-phosphate <-> NADH + H+ + Glycerone-phosphate | cytosol | 1.1.1.8 | peg.2287 | -
rxn00751: ATP:choline phosphotransferase | ATP + Choline <-> ADP + Phosphocholine | cytosol | 2.7.1.32 | GROWMATCH | -
rxn00539: Ethanolamine ammonia-lyase | Aminoethanol -> NH3 + Acetaldehyde | cytosol | 4.3.1.7 | GROWMATCH | -
rxn00538: Ethanolamine-phosphate phospho-lyase (deaminating) | H2O + Phosphoethanolamine -> Phosphate + NH3 + H+ + Acetaldehyde | cytosol | 4.2.3.2 | GROWMATCH | -